Artificial reactions in Homo sapiens
Subsystem of ecModel_batch (SysBioChalmers/EnzymeConstrained_humanModels), a genome-scale metabolic model of Homo sapiens. It holds 3 reactions.

1. HMR_9725
   NADP+ [cytosol] + NADPH [nucleus] → NADP+ [nucleus] + NADPH [cytosol]

2. HMR_10017
   ATP + 0.1914 margaric acid + 0.1001 myristic acid + 0.0825 oleate + 1.0027 palmitate + 0.3868 pentadecylic acid + sn-glycerol-3-phosphate + 0.2365 stearate → AMP + PPi + phosphatidate  (cytosol)

3. (reversible)
   NADP+ [nucleus] + NADPH [cytosol] → NADP+ [cytosol] + NADPH [nucleus]